1054460.4 (emmamglass/ProbioticsAndWomensHealth): Fatty acid elongation
Organism: Streptococcus pseudopneumoniae IS7493
7 reactions and 1 gene.
The model file names no subsystems; reactions are grouped by the subsystem or pathway that their identifiers have in BiGG, VMH, KEGG or MetaCyc, so a group may be only a fragment of its pathway.
Identifiers like dex:HWD60_13890 are KEGG genes, often of other species, which seem to stand in for this genome's matching genes.

1. Enoyl-Coa Hydratase (C8:0) (rxn34729_c), EC 4.2.1.17, 4.2.1.74
   (S)-Hydroxyoctanoyl-CoA <=> (2E)-Octenoyl-CoA + H2O  (cytosol)
   Genes: dex:HWD60_13890

2. Enoyl-Coa Hydratase (C6:0) (rxn34728_c), EC 4.2.1.-, 4.2.1.17, 4.2.1.74
   (S)-Hydroxyhexanoyl-CoA <=> (2E)-Hexenoyl-CoA + H2O  (cytosol)
   Genes: dex:HWD60_13890

3. Enoyl-Coa Hydratase (C14:0) (rxn34732_c), EC 4.2.1.17, 4.2.1.74
   (S)-3-Hydroxytetradecanoyl-CoA <=> (2E)-Tetradecenoyl-CoA + H2O  (cytosol)
   Genes: dex:HWD60_13890

4. Enoyl-Coa Hydratase (C12:0) (rxn34731_c), EC 4.2.1.17, 4.2.1.74
   (S)-3-Hydroxydodecanoyl-CoA <=> (2E)-Dodecenoyl-CoA + H2O  (cytosol)
   Genes: dex:HWD60_13890

5. Enoyl-Coa Hydratase (C10:0) (rxn34730_c), EC 4.2.1.17, 4.2.1.74
   (S)-Hydroxydecanoyl-CoA <=> (2E)-Decenoyl-CoA + H2O  (cytosol)
   Genes: dex:HWD60_13890

6. (3S)-3-Hydroxyacyl-CoA hydro-lyase (rxn06216_c), EC 4.2.1.-, 4.2.1.134, 4.2.1.17
   (S)-3-Hydroxyacyl-CoA <=> trans-2-Enoyl-CoA + H2O  (cytosol)
   Genes: dex:HWD60_13890

7. Enoyl-Coa Hydratase (C16:0) (rxn34733_c), EC 4.2.1.17, 4.2.1.74
   (S)-3-Hydroxyhexadecanoyl-CoA <=> (2E)-Hexadecenoyl-CoA + H2O  (cytosol)
   Genes: dex:HWD60_13890